PHAs Metabolism in Nigerium massiliense SIT5
Subsystem of EMBL GEMs Nigerium massiliense SIT5, a genome-scale metabolic model of Nigerium massiliense SIT5. It holds 8 reactions.
The model file names no subsystems; reactions are grouped by the subsystem or pathway that their identifiers have in BiGG, VMH, KEGG or MetaCyc, so a group may be only a fragment of its pathway.

1. 3 Hydroxyacyl ACPCoA Transacylase
   (R)-3-Hydroxydecanoyl-[acyl-carrier protein] + CoA <-> Acyl carrier protein + (R)-Hydroxydecanoyl-CoA  (cytosol)

2. 3 Hydroxyacyl ACPCoA Transacylase
   (R)-3-Hydroxydodecanoyl-[acyl-carrier protein] + CoA <-> Acyl carrier protein + (R)-3-Hydroxydodecanoyl-CoA  (cytosol)

3. 3 Hydroxyacyl ACPCoA Transacylase
   (R)-3-Hydroxytetradecanoyl-[acyl-carrier protein] + CoA <-> Acyl carrier protein + (R)-3-hydroxytetradecanoyl-coa  (cytosol)

4. 3 Hydroxyacyl ACPCoA Transacylase
   (R)-3-Hydroxyoctanoyl-[acyl-carrier protein] + CoA <-> Acyl carrier protein + (R)-Hydroxyoctanoyl-CoA  (cytosol)

5. 3R  3 Hydroxyacyl CoANADP oxidoreductase, EC 1.1.1.36
   3-Oxooctanoyl-CoA + H+ + NADPH <-> NADP+ + (R)-Hydroxyoctanoyl-CoA  (cytosol)

6. 3R  3 Hydroxyacyl CoANADP oxidoreductase, EC 1.1.1.36
   3-Oxotetradecanoyl-CoA + H+ + NADPH <-> NADP+ + (R)-3-hydroxytetradecanoyl-coa  (cytosol)

7. R  Hydroxyacyl CoANADP oxidoreductase
   3-Oxododecanoyl-CoA + H+ + NADPH <-> NADP+ + (R)-3-Hydroxydodecanoyl-CoA  (cytosol)

8. 3R  3 Hydroxyacyl CoANADP oxidoreductase, EC 1.1.1.36
   3-Oxodecanoyl-CoA + H+ + NADPH <-> NADP+ + (R)-Hydroxydecanoyl-CoA  (cytosol)